AGORA 1.03 Gordonia terrae C-6: genome-scale metabolic model of Gordonia terrae C-6
AGORA reconstructs the metabolism of human gut microbes semi-automatically (Magnusdottir et al. 2017, PMID 27893703).

The model has 1552 reactions, 1297 metabolites and 1134 genes. Metabolites by compartment: cytosol 1137, extracellular space 160.

Subsystems (reactions, genes):
- Transport, extracellular: 181, 99
- Fatty acid synthesis: 168, 113
- Exchange/demand reaction: 168, 108
- Glycerophospholipid metabolism: 149, 24
- Nucleotide interconversion: 66, 46
- Cell wall biosynthesis: 44, 27
- Valine, leucine, and isoleucine metabolism: 39, 80
- Vitamin B12 metabolism: 33, 33
- Folate metabolism: 30, 34
- Arginine and proline metabolism: 29, 33
- Lipopolysaccharide biosynthesis: 29, 2
- Glycolysis/gluconeogenesis: 28, 56
- Citric acid cycle: 24, 33
- Methionine and cysteine metabolism: 24, 25
- NAD metabolism: 21, 18
- Starch and sucrose metabolism: 19, 9
- Glycine, serine, alanine, and threonine metabolism: 19, 41
- Pentose phosphate pathway: 19, 18
- Pyruvate metabolism: 18, 40
- Peptide metabolism: 18, 7
- Reactions with no subsystem: 18, 40
- Terpenoid backbone biosynthesis: 18, 9
- Ubiquinone and other terpenoid-quinone biosynthesis: 16, 12
- Vitamin B2 metabolism: 15, 17
- Histidine metabolism: 15, 31
- Phenylalanine metabolism: 15, 21
- Pyrimidine catabolism: 14, 10
- Tyrosine metabolism: 13, 19
- Butanoate metabolism: 13, 37
- Purine catabolism: 13, 14
- Tryptophan metabolism: 13, 25
- CoA synthesis: 12, 13
- Propanoate metabolism: 12, 57
- Vitamin B6 metabolism: 12, 14
- Purine synthesis: 12, 15
- Pyrimidine synthesis: 12, 13
- Fructose and mannose metabolism: 12, 14
- Thiamine metabolism: 11, 10
- Alanine and aspartate metabolism: 10, 12
- Sulfur metabolism: 10, 25
- Heme synthesis: 10, 9
- Glutamate metabolism: 10, 22
- Lysine metabolism: 9, 6
- Fatty acid oxidation: 9, 21
- Aminosugar metabolism: 8, 10
- Pentose and glucuronate interconversions: 7, 7
- Benzoate degradation: 7, 16
- Urea cycle: 7, 8
- Biotin metabolism: 7, 8
- Nitrogen metabolism: 6, 6
- Glyoxylate and dicarboxylate metabolism: 6, 19
- Unassigned: 6, 20
- beta-Alanine metabolism: 5, 18
- Glutathione metabolism: 5, 10
- Oxidative phosphorylation: 5, 8
- Ascorbate and aldarate metabolism: 5, 3
- Nucleotide salvage pathway: 4, 6
- Galactose metabolism: 4, 5
- Cholesterol metabolism: 4, 5
- Naphthalene degradation: 4, 2
- Inositol phosphate metabolism: 4, 2
- Miscellaneous: 3, 7
- ROS detoxification: 3, 7
- Polycyclic aromatic hydrocarbon degradation: 2, 1
- Aminobenzoate degradation: 2, 3
- Nucleotide sugar metabolism: 2, 0
- tRNA Charging: 2, 2
- Tetrahydrobiopterin metabolism: 2, 2
- Squalene and cholesterol synthesis: 2, 2
- Bile acid synthesis: 2, 11
- Selenoamino acid metabolism: 2, 4
- Biosynthesis of siderophore group nonribosomal peptides: 1, 3
- Plant polysaccharide degradation: 1, 0
- O-Glycan degradation: 1, 1
- Vitamin A metabolism: 1, 9
- Others: 1, 2
- CoA catabolism: 1, 1

Biomass reaction biomass493: 0.0030965 10-Formyltetrahydrofolate + 0.0030965 2-Demethylmenaquinone 8 + 0.0030965 5-Methyltetrahydrofolate + 0.0030965 acyl carrier protein + 0.025011 Peptidoglycan polymer (n subunits) + 0.0030965 Adenosylcobalamin + 0.42793 L-alanine + 0.0030965 S-Adenosyl-L-methionine + 0.2467 L-argininium(1+) + 0.20083 L-asparagine + 0.20083 L-aspartate(1-) + 40.1102 ATP + 0.0030965 calcium(2+) + 0.0030965 Chloride + 0.010648 cardiolipin (tetraoctadecanoyl, n-C18:0) + 0.010648 cardiolipin (14-methyl-hexadecanoyl, anteiso-C17) + 0.010648 cardiolipin (15-methyl-hexadecanoyl, iso-C17) + 0.0030965 Coenzyme A + 0.0030965 Co2+ + 0.025011 core oligosaccharide lipid A + 0.084104 CTP + 0.0030965 Cu2+ + 0.076146 L-cysteine + 0.010283 dATP + 0.021752 dCTP + 0.021752 dGTP + DNA replication + 0.010283 dTTP + 0.0030965 Flavin adenine dinucleotide oxidized + 0.0030965 Fe2+ + 0.0030965 Fe3+ + 0.21909 L-glutamine + 0.21909 L-glutamate(1-) + 0.50987 Glycine + 0.0030965 Reduced glutathione + 0.13541 GTP + 35.5403 Water + 0.079264 L-histidine + 0.2418 L-isoleucine + 0.0030965 potassium + 0.37539 L-leucine + 0.28544 L-lysinium(1+) + 0.1278 L-methionine + 0.0030965 magnesium + 0.0030965 Mn2+ + 0.0030965 Menaquinone 8 + 0.0030965 Nicotinamide adenine dinucleotide + 0.0030965 Nicotinamide adenine dinucleotide phosphate + 0.010648 phosphatidylethanolamine (dioctadecanoyl, n-C18:0) + 0.010648 Phosphatidylethanolamine (14-methyl-hexadecanoyl, anteiso-C17) + 0.010648 Phosphatidylethanolamine (15-methyl-hexadecanoyl, iso-C17) + 0.010648 Phosphatidylglycerol (dioctadecanoyl, n-C18:0) + 0.010648 Phosphatidylglycerol (14-methyl-hexadecanoyl, anteiso-C17) + 0.010648 Phosphatidylglycerol (15-methyl-hexadecanoyl, iso-C17) + 0.15452 L-phenylalanine + 0.0030965 Protoheme + 0.18435 L-proline + Protein biosynthesis + 0.0030965 Putrescine + 0.0030965 Pyridoxal 5-phosphate + 0.0030965 Ubiquinone-8 + 0.0030965 Riboflavin + RNA transcription + 0.17946 L-serine + 0.0030965 Siroheme + 0.0030965 sulfate + 0.0030965 Spermidine + 0.0030965 5,6,7,8-Tetrahydrofolate + 0.0030965 Thiamine diphosphate + 0.21107 L-threonine + 0.047202 L-tryptophan + 0.12068 L-tyrosine + 0.025011 Undecaprenyl diphosphate + 0.090832 UTP + 0.35223 L-valine + 0.0030965 Zinc => 0.025011 Peptidoglycan polymer (n-1 subunits) + 40 ADP + 0.0030965 apoprotein + Produced biomass + 0.0030965 Cobinamide + 0.0030965 5,6-Dimethylbenzimidazole + 40 proton + 39.9969 hydrogenphosphate + 0.48459 Diphosphate